AGORA2 Escherichia coli BL21: Aminosugar metabolism
Organism: Escherichia coli BL21
12 reactions and 11 genes.

1. N-Acetylneuraminate lyase (ACNML), EC 4.1.3.3
   N-acetylneuraminate => N-acetyl-D-mannosamine + Pyruvate  (cytosol)
   Genes: SR36_RS15860
   Rhea 23299; KEGG R01811; MetaNetX MNXR95296

2. N-Acetyl-D-Mannosamine Kinase (AMANK), EC 2.7.1.60
   N-acetyl-D-mannosamine + ATP => N-acetyl-D-mannosamine 6-phosphate(2-) + ADP + H+  (cytosol)
   Genes: SR36_RS15845
   Rhea 25256; KEGG R02705; MetaNetX MNXR95805

3. N-acetylmannosamine 6-phosphate epimerase (AMANAPEr), EC 5.1.3.9
   N-acetyl-D-mannosamine 6-phosphate(2-) <=> N-acetyl-D-glucosamine 6-phosphate(2-)  (cytosol)
   Genes: SR36_RS15850
   MetaNetX MNXR81674

4. N-Acetylglucosamine-6-Phosphate Deacetylase (AGDC), EC 3.5.1.25
   N-acetyl-D-glucosamine 6-phosphate(2-) + H2O => Acetate + D-Glucosamine 6-phosphate  (cytosol)
   Genes: SR36_RS03250
   Rhea 22939; KEGG R02059; MetaNetX MNXR95528

5. Glucosamine-6-Phosphate Deaminase (G6PDA), EC 3.5.99.6
   D-Glucosamine 6-phosphate + H2O => D-Fructose 6-phosphate + Ammonium  (cytosol)
   Genes: SR36_RS03255
   Rhea 12175; KEGG R00765; MetaNetX MNXR99905

6. Glutamine-Fructose-6-Phosphate Transaminase (GF6PTA), EC 2.6.1.16
   D-Fructose 6-phosphate + L-glutamine => D-Glucosamine 6-phosphate + L-glutamate  (cytosol)
   Genes: 511693.5.3810.peg
   MetaNetX MNXR100107

7. UDP-N-acetyl-D-glucosamine 2-epimerase (Hydrolysis) (UAG2EMA), EC 3.2.1.183, 5.1.3.14, 5.1.3.7
   H2O + UDP-N-acetyl-alpha-D-glucosamine(2-) <=> N-acetyl-D-mannosamine + H+ + UDP  (cytosol)
   Genes: SR36_RS18955
   KEGG R00414; MetaNetX MNXR105025

8. UDP-N-Acetylglucosamine Diphosphorylase (UAGDP), EC 2.7.7.23
   N-Acetyl-D-glucosamine 1-phosphate + H+ + UTP => Diphosphate + UDP-N-acetyl-alpha-D-glucosamine(2-)  (cytosol)
   Genes: 511693.5.3811_5_4.peg
   MetaNetX MNXR105033

9. UDP-N-acetylglucosamine 2-epimerase (UAG2E), EC 5.1.3.14
   UDP-N-acetyl-alpha-D-glucosamine(2-) <=> UDP-N-acetyl-D-mannosamine  (cytosol)
   Genes: SR36_RS18955
   MetaNetX MNXR55976

10. UDP-N-acetyl-D-mannosamine oxidoreductase (UACMAMO), EC 1.1.1.336
   H2O + 2 NAD+ + UDP-N-acetyl-D-mannosamine => 3 H+ + 2 NADH + UDP-N-acetyl-D-mannosaminouronate  (cytosol)
   Genes: SR36_RS18960
   MetaNetX MNXR55975

11. UDP-N-acetylglucosamine acyltransferase (UAGAAT), EC 2.3.1.129
   (R)-3-Hydroxytetradecanoyl-[acyl-carrier protein] + UDP-N-acetyl-alpha-D-glucosamine(2-) <=> acyl carrier protein + UDP-3-O-(3-hydroxytetradecanoyl)-N-acetylglucosamine  (cytosol)
   Genes: SR36_RS00930
   MetaNetX MNXR38095

12. UDP-N-acetylglucosamine 1-carboxyvinyltransferase (EC 2.5.1.7) (UAGCVT_r)
   Phosphoenolpyruvate + UDP-N-acetyl-alpha-D-glucosamine(2-) <=> phosphate + UDP-N-acetyl-3-O-(1-carboxyvinyl)-D-glucosamine  (cytosol)
   Genes: SR36_RS15705
   MetaNetX MNXR55980

Genes: SR36_RS15860, SR36_RS03250, SR36_RS15850, SR36_RS15845, SR36_RS03255, 511693.5.3810.peg, SR36_RS18960, SR36_RS18955, SR36_RS00930, SR36_RS15705, 511693.5.3811_5_4.peg